A KEGG organism pathway
Organism: Paenibacillus baekrokdamisoli (Prokaryotes > Bacteria > Bacilli > Paenibacillus)
Genes are placed on KEGG's reference pathway by orthology. The organism may not use every step.

[Reaction sequence 1]
(1) D-Fructose 6-phosphate => D-Glucosamine 6-phosphate. L-Glutamine + D-Fructose 6-phosphate <=> L-Glutamate + D-Glucosamine 6-phosphate (R00768, EC 2.6.1.16). Catalysed by glutamine---fructose-6-phosphate transaminase (isomerizing): glmS (Back11_53920).
(2) D-Glucosamine 6-phosphate => alpha-D-Glucosamine 1-phosphate. alpha-D-Glucosamine 1-phosphate <=> D-Glucosamine 6-phosphate (R02060, EC 5.4.2.10). Catalysed by phosphoglucosamine mutase: glmM (Back11_53910).
(3) alpha-D-Glucosamine 1-phosphate => N-Acetyl-alpha-D-glucosamine 1-phosphate. Acetyl-CoA + alpha-D-Glucosamine 1-phosphate <=> CoA + N-Acetyl-alpha-D-glucosamine 1-phosphate (R05332, EC 2.3.1.157). Catalysed by bifunctional UDP-N-acetylglucosamine pyrophosphorylase / glucosamine-1-phosphate N-acetyltransferase: glmU (Back11_46940).
(4) N-Acetyl-alpha-D-glucosamine 1-phosphate => UDP-N-acetyl-alpha-D-glucosamine. UTP + N-Acetyl-alpha-D-glucosamine 1-phosphate <=> Diphosphate + UDP-N-acetyl-alpha-D-glucosamine (R00416, EC 2.7.7.23). Catalysed by bifunctional UDP-N-acetylglucosamine pyrophosphorylase / glucosamine-1-phosphate N-acetyltransferase: glmU.
(5) UDP-N-acetyl-alpha-D-glucosamine => UDP-N-acetyl-3-(1-carboxyvinyl)-D-glucosamine. Phosphoenolpyruvate + UDP-N-acetyl-alpha-D-glucosamine <=> UDP-N-acetyl-3-(1-carboxyvinyl)-D-glucosamine + Orthophosphate (R00660, EC 2.5.1.7). Catalysed by UDP-N-acetylglucosamine 1-carboxyvinyltransferase: murA (Back11_25640), murA2 (Back11_45080), murA1 (Back11_52180).
(6) UDP-N-acetyl-3-(1-carboxyvinyl)-D-glucosamine => UDP-N-acetylmuramate. UDP-N-acetylmuramate + NAD+ <=> UDP-N-acetyl-3-(1-carboxyvinyl)-D-glucosamine + NADH + H+ (R03191, EC 1.3.1.98). Catalysed by UDP-N-acetylmuramate dehydrogenase: murB (Back11_25650). Alternatively: UDP-N-acetylmuramate + NADP+ <=> UDP-N-acetyl-3-(1-carboxyvinyl)-D-glucosamine + NADPH + H+ (R03192, EC 1.3.1.98). Catalysed by UDP-N-acetylmuramate dehydrogenase: murB.

[Reaction sequence 2]
(1) D-Glucose 1-phosphate => dTDP-glucose. dTTP + D-Glucose 1-phosphate <=> Diphosphate + dTDP-glucose (R02328, EC 2.7.7.24). Catalysed by glucose-1-phosphate thymidylyltransferase: rfbA (Back11_00300), Back11_24340.
(2) dTDP-glucose => dTDP-4-oxo-6-deoxy-D-glucose. dTDP-glucose <=> dTDP-4-oxo-6-deoxy-D-glucose + H2O (R06513, EC 4.2.1.46). Catalysed by dTDP-glucose 4,6-dehydratase: Back11_40440.
(3) dTDP-4-oxo-6-deoxy-D-glucose <=> dTDP-4-dehydro-beta-L-rhamnose (R06514, EC 5.1.3.13). Catalysed by dTDP-4-dehydrorhamnose 3,5-epimerase: Back11_40450.
(4) dTDP-4-dehydro-beta-L-rhamnose => dTDP-L-rhamnose. dTDP-L-rhamnose + NADP+ <=> dTDP-4-dehydro-beta-L-rhamnose + NADPH + H+ (R02777, EC 1.1.1.133). Catalysed by dTDP-4-dehydrorhamnose reductase: Back11_00460, Back11_40430.

[Reaction sequence 3]
(1) alpha-D-Glucose => alpha-D-Glucose 6-phosphate. ATP + alpha-D-Glucose <=> ADP + alpha-D-Glucose 6-phosphate (R01786, EC 2.7.1.2). Catalysed by glucokinase: Back11_01910, Back11_34680, glcK (Back11_44810).
(2) alpha-D-Glucose 6-phosphate => D-Glucose 1-phosphate. D-Glucose 1-phosphate <=> alpha-D-Glucose 6-phosphate (R00959, EC 5.4.2.2). Catalysed by phosphoglucomutase: manB (Back11_52290).
(3) D-Glucose 1-phosphate => UDP-glucose. UTP + D-Glucose 1-phosphate <=> Diphosphate + UDP-glucose (R00289, EC 2.7.7.9). Catalysed by UTP--glucose-1-phosphate uridylyltransferase: gtaB_1 (Back11_09170), yngB (Back11_20870), Back11_31710, Back11_31730, gtaB_2 (Back11_40550), gtaB_3 (Back11_43300).

[Reaction sequence 4]
(1) D-Fructose 6-phosphate <=> D-Mannose 6-phosphate. D-Mannose 6-phosphate <=> D-Fructose 6-phosphate (R00772, EC 5.3.1.8). Catalysed by mannose-6-phosphate isomerase: manA (Back11_61580).
(2) D-Mannose 6-phosphate <=> D-Mannose 1-phosphate (R01818, EC 5.4.2.8). Catalysed by mannose-1-phosphate guanylyltransferase / phosphomannomutase: Back11_14630.
(3) D-Mannose 1-phosphate => GDP-mannose. GTP + D-Mannose 1-phosphate <=> Diphosphate + GDP-mannose (R00885, EC 2.7.7.13). Catalysed by mannose-1-phosphate guanylyltransferase: Back11_30610, manC (Back11_37070); mannose-1-phosphate guanylyltransferase / phosphomannomutase: Back11_14630.

[Reaction sequence 5]
(1) alpha-D-Galactose => alpha-D-Galactose 1-phosphate. ATP + alpha-D-Galactose <=> ADP + alpha-D-Galactose 1-phosphate (R01092, EC 2.7.1.6). Catalysed by galactokinase: galK (Back11_31560).
(2) alpha-D-Galactose 1-phosphate => UDP-alpha-D-galactose. UDP-glucose + alpha-D-Galactose 1-phosphate <=> D-Glucose 1-phosphate + UDP-alpha-D-galactose (R00955, EC 2.7.7.12). Catalysed by UDPglucose--hexose-1-phosphate uridylyltransferase: galT (Back11_31540).

[Reaction sequence 6]
(1) UDP-glucose => UDP-glucuronate. UDP-glucose + H2O + 2 NAD+ <=> UDP-glucuronate + 2 NADH + 2 H+ (R00286, EC 1.1.1.22). Catalysed by UDPglucose 6-dehydrogenase: tuaD_1 (Back11_09180), Back11_24350, tuaD_2 (Back11_31670), Back11_31850, Back11_43200.
(2) UDP-glucuronate <=> UDP-D-galacturonate (R01385, EC 5.1.3.6). Catalysed by UDP-glucuronate 4-epimerase: Back11_09130, uge (Back11_40280).

[Reaction sequence 7 (genes listed for only part of it)]
(1) UDP-N-acetyl-alpha-D-glucosamine => UDP-N-acetyl-2-amino-2-deoxy-D-glucuronate. UDP-N-acetyl-alpha-D-glucosamine + 2 NAD+ + H2O <=> UDP-N-acetyl-2-amino-2-deoxy-D-glucuronate + 2 NADH + 2 H+ (R00421, EC 1.1.1.136). Catalysed by UDP-N-acetyl-D-glucosamine dehydrogenase: Back11_63530.
(2) UDP-N-acetyl-2-amino-2-deoxy-D-glucuronate => UDP-2-acetamido-2-deoxy-alpha-D-ribo-hex-3-uluronate. UDP-N-acetyl-2-amino-2-deoxy-D-glucuronate + NAD+ <=> UDP-2-acetamido-2-deoxy-alpha-D-ribo-hex-3-uluronate + NADH + H+ (R10140, EC 1.1.1.335). Catalysed by UDP-N-acetyl-2-amino-2-deoxyglucuronate dehydrogenase: Back11_15410, Back11_63550.
(3) UDP-2-acetamido-2-deoxy-alpha-D-ribo-hex-3-uluronate => UDP-2-acetamido-3-amino-2,3-dideoxy-alpha-D-glucuronate. Reaction R10141. No gene is listed for this step.
(4) UDP-2-acetamido-3-amino-2,3-dideoxy-alpha-D-glucuronate => UDP-2,3-diacetamido-2,3-dideoxy-alpha-D-glucuronate. Acetyl-CoA + UDP-2-acetamido-3-amino-2,3-dideoxy-alpha-D-glucuronate <=> CoA + UDP-2,3-diacetamido-2,3-dideoxy-alpha-D-glucuronate (R10100, EC 2.3.1.201). Catalysed by UDP-2-acetamido-3-amino-2,3-dideoxy-glucuronate N-acetyltransferase: Back11_52560.
(5) UDP-2,3-diacetamido-2,3-dideoxy-alpha-D-glucuronate => UDP-2,3-diacetamido-2,3-dideoxy-alpha-D-mannuronate. Reaction R09600. No gene is listed for this step.

[Further reactions]
* UDP-N-acetyl-alpha-D-glucosamine => UDP-2-acetamido-2,6-dideoxy-beta-L-arabino-hexos-4-ulose. UDP-N-acetyl-alpha-D-glucosamine <=> UDP-2-acetamido-2,6-dideoxy-beta-L-arabino-hexos-4-ulose + H2O (R09697, EC 4.2.1.115). Catalysed by UDP-N-acetylglucosamine 4,6-dehydratase: Back11_00450.
* Sedoheptulose 7-phosphate <=> D-glycero-beta-D-manno-Heptose 7-phosphate (R05645, EC 5.3.1.28). Catalysed by D-sedoheptulose 7-phosphate isomerase: gmhA (Back11_34690).
* CDP-glucose => CDP-4-dehydro-6-deoxy-D-glucose. CDP-glucose <=> CDP-4-dehydro-6-deoxy-D-glucose + H2O (R02426, EC 4.2.1.45). Catalysed by CDP-glucose 4,6-dehydratase: rfbG (Back11_22860).
* CDP-3,6-dideoxy-D-glucose <=> CDP-3,6-dideoxy-D-mannose (R04266, EC 5.1.3.10). Catalysed by CDP-paratose 2-epimerase: Back11_31800.
* GDP-4-dehydro-6-deoxy-D-mannose => GDP-4-amino-4,6-dideoxy-alpha-D-mannose. GDP-4-amino-4,6-dideoxy-alpha-D-mannose + 2-Oxoglutarate <=> GDP-4-dehydro-6-deoxy-D-mannose + L-Glutamate (R10460, EC 2.6.1.102). Catalysed by perosamine synthetase: Back11_52550.
* Sedoheptulose 7-phosphate <=> D-glycero-alpha-D-manno-Heptose 7-phosphate (R09769, EC 5.3.1.28). Catalysed by D-sedoheptulose 7-phosphate isomerase: gmhA.
* UDP-glucuronate => UDP-D-xylose. UDP-glucuronate <=> UDP-D-xylose + CO2 (R01384, EC 4.1.1.35). Catalysed by UDP-glucuronate decarboxylase: Back11_31860.
* UDP-N-acetyl-alpha-D-glucosamine <=> UDP-N-acetyl-D-mannosamine (R00420, EC 5.1.3.14). Catalysed by UDP-N-acetylglucosamine 2-epimerase (non-hydrolysing): Back11_00440, Back11_51890.
* UDP-glucose <=> UDP-alpha-D-galactose (R00291, EC 5.1.3.2). Catalysed by UDP-glucose 4-epimerase: galE (Back11_31550), Back11_63570.
* D-Glucose 1-phosphate => ADP-glucose. ATP + D-Glucose 1-phosphate <=> Diphosphate + ADP-glucose (R00948, EC 2.7.7.27). Catalysed by glucose-1-phosphate adenylyltransferase: glgC_1 (Back11_09250), glgD_1 (Back11_09260), glgD_2 (Back11_44280), glgC_2 (Back11_44290), glgC_3 (Back11_50770).
* alpha-D-Glucose 6-phosphate <=> D-Fructose 6-phosphate (R13199, EC 5.3.1.9). Catalysed by glucose-6-phosphate isomerase: pgi (Back11_61310).
* D-Fructose => D-Fructose 6-phosphate. ATP + D-Fructose <=> ADP + D-Fructose 6-phosphate (R00760, EC 2.7.1.4). Catalysed by fructokinase: gmuE_1 (Back11_42710), gmuE_2 (Back11_55390).

This pathway is Biosynthesis of nucleotide sugars - Paenibacillus baekrokdamisoli.
KEGG pathway pbk01250
Class: Pathway map

[Modules complete in this genome]
* UDP-Glc biosynthesis, Glc => UDP-Glc (M00549)
* UDP-Gal biosynthesis, Gal => UDP-Gal (M00554)
* dTDP-L-Rha biosynthesis, Glc-1P => dTDP-L-Rha (M00793)
* UDP-GlcNAc biosynthesis, prokaryotes, Fru-6P => UDP-GlcNAc (M00909)
* UDP-MurNAc biosynthesis, Fru-6P => UDP-MurNAc (M00995)
* UDP-GlcA/GalA biosynthesis, UDP-Glc => UDP-GlcA => UDP-GalA (M00999)
* GDP-Man biosynthesis, Fru-6P => GDP-Man (M01000)
